Novobiocin biosynthesis in Sulfolobus islandicus (strain HVE10/4)
Subsystem of Path2Models BMID000000142058, a genome-scale metabolic model of Sulfolobus islandicus (strain HVE10/4). It holds 2 reactions and 4 genes.
The model assigns no subsystems; reactions are grouped by the KEGG pathway of their KEGG reaction, so a group may be only a fragment of its pathway. Arrows are two-way because the pipeline did not curate directions.

reaction | equation | compartment | EC | gene rule | PMID
L-tyrosine:2-oxoglutarate aminotransferase | 2-oxoglutarate + L-tyrosine zwitterion <-> 3-(4-hydroxyphenyl)pyruvate + L-glutamate | intracellular | 2.6.1.1, 2.6.1.5, 2.6.1.57, 2.6.1.9 | SIH_RS06735 [SiH_1270] or hisC [SiH_1506] or SIH_RS08600 [SiH_1631] | -
Prephenate:NAD+ oxidoreductase(decarboxylating) | prephenate + NAD(+) <-> NADH(2-) + CO(2) + 3-(4-hydroxyphenyl)pyruvate | intracellular | 1.3.1.12, 1.3.1.43, 1.3.1.52 | SIH_RS09340 [SiH_1775] | -

Genes: SIH_RS06735, hisC, SIH_RS08600, SIH_RS09340